# Phosphotransferase system (PTS) - Streptomyces sp. WP-1
KEGG pathway strw02060
Organism: Streptomyces sp. WP-1 (Prokaryotes > Bacteria > Actinomycetota > Streptomyces)
Derived from the reference map by orthology, which does not show that the pathway is active here.
Only part of this genome's gene assignments is listed here.
Class: Environmental Information Processing > Membrane transport

The phosphoenolpyruvate (PEP)-dependent phosphotransferase system (PTS) is a major mechanism used by bacteria for uptake of carbohydrates, particularly hexoses, hexitols, and disaccharides, where the source of energy is from PEP. The PTS consists of two general components, enzyme I (EI) and histidine phosphocarrier protein (HPr), and of membrane-bound sugar specific permeases (enzymes II). Each enzyme II (EII) complex consists of one or two hydrophobic integral membrane domains (domains C and D) and two hydrophilic domains (domains A and B). EII complexes may exist as distinct proteins or as a single multidomain protein. The PTS catalyzes the uptake of carbohydrates and their conversion into their respective phosphoesters during transport. There are four successive phosphoryl transfers in the PTS. Initial autophosphorylation of EI, using PEP as a substrate, is followed by transfer of the phosphoryl group from EI to HPr. EIIA catalyzes the self-phosphoryl transfer from HPr after which the phosphoryl group is transferred to histidine or cysteine residues of EIIB. The sugar is transported through the membrane-bound EIIC and is phosphorylated by the appropriate sugar-specific EIIB.

## Interactions and regulation (reference wiring, genes placed by orthology)
- pfkB is linked to beta-D-Fructose 1,6-bisphosphate (relation type not given).

## Genes
- pfkB (QHG49_33945): 1-phosphofructokinase [K00882; EC 2.7.1.56]
- ptsP (QHG49_29305): phosphoenolpyruvate-protein phosphotransferase (PTS system enzyme I) [K08483; EC 2.7.3.9]
